AGORA2 Enterococcus faecalis 7430821 4: Propanoate metabolism
Organism: Enterococcus faecalis 7430821 4
4 reactions and 4 genes.

1. Acetoacetyl Coenzyme A:Acetate Coa-Transferase, EC 6.2.1.16
   Acetoacetate + ATP + CoA -> Acetoacetyl-CoA + AMP + Diphosphate  (cytosol)
   Genes: unknown gene and QAA_RS17060

2. 2-Oxobutanoate formate lyase, EC 2.3.1.54
   2-Oxobutanoate + CoA -> Formate + Propanoyl-CoA  (cytosol)
   Genes: QAA_RS08375

3. Phosphate acetyltransferase, EC 2.3.1.8
   phosphate + Propanoyl-CoA -> CoA + Propanoyl phosphate  (cytosol)
   Genes: QAA_RS11445

4. Propionate kinase, EC 2.7.2.1
   ADP + Propanoyl phosphate <-> ATP + Propionate  (cytosol)
   Genes: QAA_RS06785